Carbon metabolism - Bradyrhizobium sp. Ash2021
KEGG pathway braa01200
Organism: Bradyrhizobium sp. Ash2021 (Prokaryotes > Bacteria > Alphaproteobacteria > Bradyrhizobium)
Projected from a reference pathway through KEGG orthologs, so not all of it need apply to this organism.
Only part of this genome's gene assignments is listed here.
Class: Pathway map

Carbon metabolism is the most basic aspect of life. This map presents an overall view of central carbon metabolism, where the number of carbons is shown for each compound denoted by a circle, excluding a cofactor (CoA, CoM, THF, or THMPT) that is replaced by an asterisk. The map contains carbon utilization pathways of glycolysis (map00010), pentose phosphate pathway (map00030), and citrate cycle (map00020), and six known carbon fixation pathways (map00710 and map00720) as well as some pathways of methane metabolism (map00680). The six carbon fixation pathways are: (1) reductive pentose phosphate cycle (Calvin cycle) in plants and cyanobacteria that perform oxygenic photosynthesis, (2) reductive citrate cycle in photosynthetic green sulfur bacteria and some chemolithoautotrophs, (3) 3-hydroxypropionate bi-cycle in photosynthetic green nonsulfur bacteria, two variants of 4-hydroxybutyrate pathways in Crenarchaeota called (4) hydroxypropionate-hydroxybutyrate cycle and (5) dicarboxylate-hydroxybutyrate cycle, and (6) reductive acetyl-CoA pathway in methanogenic bacteria.

## Reductive pentose phosphate cycle (Calvin cycle) (module M00165, complete in this genome)
Step 1: CO2 + D-Ribulose 1,5-bisphosphate => 3-Phospho-D-glycerate. D-Ribulose 1,5-bisphosphate + CO2 + H2O <=> 2 3-Phospho-D-glycerate (R00024, EC 4.1.1.39). Catalysed by ribulose-bisphosphate carboxylase large chain: NL528_18970; ribulose-bisphosphate carboxylase small chain: NL528_18975.
Step 2: 3-Phospho-D-glycerate <=> 3-Phospho-D-glyceroyl phosphate. ATP + 3-Phospho-D-glycerate <=> ADP + 3-Phospho-D-glyceroyl phosphate (R01512, EC 2.7.2.3). Catalysed by phosphoglycerate kinase: NL528_40365.
Step 3: 3-Phospho-D-glyceroyl phosphate <=> D-Glyceraldehyde 3-phosphate. D-Glyceraldehyde 3-phosphate + Orthophosphate + NAD+ <=> 3-Phospho-D-glyceroyl phosphate + NADH + H+ (R01061, EC 1.2.1.12). Catalysed by glyceraldehyde 3-phosphate dehydrogenase (phosphorylating): gap (NL528_40360).
Step 4: D-Glyceraldehyde 3-phosphate <=> Glycerone phosphate (R01015, EC 5.3.1.1). Catalysed by triosephosphate isomerase (TIM): tpiA (NL528_25265).
Step 5: D-Glyceraldehyde 3-phosphate + Glycerone phosphate <=> D-Fructose 1,6-bisphosphate. D-Fructose 1,6-bisphosphate <=> Glycerone phosphate + D-Glyceraldehyde 3-phosphate (R01068, EC 4.1.2.13). Catalysed by fructose 1,6-bisphosphate aldolase/phosphatase: NL528_14740; fructose-bisphosphate aldolase, class I: NL528_40375; fructose-bisphosphate aldolase, class II: fba (NL528_18965), fba (NL528_40370).
Step 6: D-Fructose 1,6-bisphosphate => D-Fructose 6-phosphate. D-Fructose 1,6-bisphosphate + H2O <=> D-Fructose 6-phosphate + Orthophosphate (R00762, EC 3.1.3.11). Catalysed by fructose 1,6-bisphosphate aldolase/phosphatase: NL528_14740; fructose-1,6-bisphosphatase I: NL528_18950; fructose-1,6-bisphosphatase II / sedoheptulose-1,7-bisphosphatase: glpX (NL528_21170).
Step 7: D-Fructose 6-phosphate + D-Glyceraldehyde 3-phosphate <=> D-Erythrose 4-phosphate + D-Xylulose 5-phosphate (R01067, EC 2.2.1.1). Catalysed by transketolase: tkt (NL528_18960), tkt (NL528_40355).
Step 8: D-Erythrose 4-phosphate + Glycerone phosphate => Sedoheptulose 1,7-bisphosphate. Sedoheptulose 1,7-bisphosphate <=> Glycerone phosphate + D-Erythrose 4-phosphate (R01829, EC 4.1.2.13). Catalysed by fructose-bisphosphate aldolase, class I: NL528_40375; fructose-bisphosphate aldolase, class II: fba.
Step 9: From the product of step 7: D-Erythrose 4-phosphate + D-Fructose 6-phosphate <=> Sedoheptulose 7-phosphate + D-Glyceraldehyde 3-phosphate. Sedoheptulose 7-phosphate + D-Glyceraldehyde 3-phosphate <=> D-Erythrose 4-phosphate + D-Fructose 6-phosphate (R08575, EC 2.2.1.2). Catalysed by transaldolase / glucose-6-phosphate isomerase: NL528_35710.
Step 10: From the product of step 8: Sedoheptulose 1,7-bisphosphate => Sedoheptulose 7-phosphate. Sedoheptulose 1,7-bisphosphate + H2O <=> Sedoheptulose 7-phosphate + Orthophosphate (R01845, EC 3.1.3.11, 3.1.3.37). Catalysed by fructose-1,6-bisphosphatase II / sedoheptulose-1,7-bisphosphatase: glpX.
Step 11: Sedoheptulose 7-phosphate + D-Glyceraldehyde 3-phosphate <=> D-Ribose 5-phosphate + D-Xylulose 5-phosphate (R01641, EC 2.2.1.1). Catalysed by transketolase: tkt.
Step 12: D-Ribose 5-phosphate <=> D-Ribulose 5-phosphate (R01056, EC 5.3.1.6). Catalysed by ribose 5-phosphate isomerase A: rpiA (NL528_18780).
Step 13: From the product of step 11: D-Xylulose 5-phosphate <=> D-Ribulose 5-phosphate. D-Ribulose 5-phosphate <=> D-Xylulose 5-phosphate (R01529, EC 5.1.3.1). Catalysed by ribulose-phosphate 3-epimerase: rpe (NL528_29905).
Step 14: D-Ribulose 5-phosphate => D-Ribulose 1,5-bisphosphate. ATP + D-Ribulose 5-phosphate <=> ADP + D-Ribulose 1,5-bisphosphate (R01523, EC 2.7.1.19). Catalysed by phosphoribulokinase: NL528_18955.

## Pentose phosphate pathway (Pentose phosphate cycle) (module M00004, complete in this genome)
Step 1: beta-D-Glucose 6-phosphate => D-Glucono-1,5-lactone 6-phosphate. beta-D-Glucose 6-phosphate + NADP+ <=> D-Glucono-1,5-lactone 6-phosphate + NADPH + H+ (R02736, EC 1.1.1.363, 1.1.1.49). Catalysed by glucose-6-phosphate 1-dehydrogenase: zwf (NL528_35720). Alternatively: beta-D-Glucose 6-phosphate + NAD+ <=> D-Glucono-1,5-lactone 6-phosphate + NADH + H+ (R10907, EC 1.1.1.363). Catalysed by glucose-6-phosphate 1-dehydrogenase: zwf.
Step 2: D-Glucono-1,5-lactone 6-phosphate => 6-Phospho-D-gluconate. D-Glucono-1,5-lactone 6-phosphate + H2O <=> 6-Phospho-D-gluconate (R02035, EC 3.1.1.31). Catalysed by 6-phosphogluconolactonase: pgl (NL528_35725).
Step 3: 6-Phospho-D-gluconate => D-Ribulose 5-phosphate. 6-Phospho-D-gluconate + NADP+ <=> D-Ribulose 5-phosphate + CO2 + NADPH + H+ (R01528, EC 1.1.1.44). Catalysed by 6-phosphogluconate dehydrogenase: gnd (NL528_35715). Alternatively: 6-Phospho-D-gluconate + NAD+ <=> D-Ribulose 5-phosphate + CO2 + NADH + H+ (R10221, EC 1.1.1.343). Catalysed by 6-phosphogluconate dehydrogenase: gnd.
Step 4: D-Ribulose 5-phosphate <=> D-Xylulose 5-phosphate. Reaction R01529 (rpe), as in step 13 of module M00165.
Step 5: From the product of step 3: D-Ribulose 5-phosphate <=> D-Ribose 5-phosphate. Reaction R01056 (rpiA), as in step 12 of module M00165.
Step 6: D-Ribose 5-phosphate + D-Xylulose 5-phosphate <=> Sedoheptulose 7-phosphate + D-Glyceraldehyde 3-phosphate. Reaction R01641 (tkt), as in step 11 of module M00165.
Step 7: Sedoheptulose 7-phosphate + D-Glyceraldehyde 3-phosphate <=> D-Erythrose 4-phosphate + D-Fructose 6-phosphate. Reaction R08575 (NL528_35710), as in step 9 of module M00165.
Step 8: D-Erythrose 4-phosphate + D-Xylulose 5-phosphate <=> D-Fructose 6-phosphate + D-Glyceraldehyde 3-phosphate. Reaction R01067 (tkt), as in step 7 of module M00165.
Step 9: D-Fructose 6-phosphate <=> alpha-D-Glucose 6-phosphate. alpha-D-Glucose 6-phosphate <=> D-Fructose 6-phosphate (R13199, EC 5.3.1.9). Catalysed by transaldolase / glucose-6-phosphate isomerase: NL528_35710.
Step 10: alpha-D-Glucose 6-phosphate <=> beta-D-Glucose 6-phosphate (R02739, EC 5.3.1.9). Catalysed by transaldolase / glucose-6-phosphate isomerase: NL528_35710.

## Citrate cycle (TCA cycle, Krebs cycle) (module M00009, complete in this genome)
Step 1: Acetyl-CoA + Oxaloacetate <=> Citrate. Citrate + CoA <=> Acetyl-CoA + H2O + Oxaloacetate (R00351, EC 2.3.3.1). Catalysed by citrate synthase: gltA (NL528_25460), NL528_43790, NL528_43795.
Step 2: Citrate => Isocitrate. Citrate <=> cis-Aconitate + H2O (R01325, EC 4.2.1.3). Catalysed by aconitate hydratase A / 2-methylisocitrate dehydratase: acnA (NL528_02155). Then: Isocitrate <=> cis-Aconitate + H2O (R01900, EC 4.2.1.3). Catalysed by aconitate hydratase A / 2-methylisocitrate dehydratase: acnA. Alternatively: Citrate <=> Isocitrate (R01324, EC 4.2.1.3). Catalysed by aconitate hydratase A / 2-methylisocitrate dehydratase: acnA.
Step 3: Isocitrate => 2-Oxoglutarate. Isocitrate + NADP+ <=> Oxalosuccinate + NADPH + H+ (R01899, EC 1.1.1.42). Catalysed by isocitrate dehydrogenase: NL528_30215. Then: Oxalosuccinate <=> 2-Oxoglutarate + CO2 (R00268, EC 1.1.1.42). Catalysed by isocitrate dehydrogenase: NL528_30215. Alternatively: Isocitrate + NADP+ <=> 2-Oxoglutarate + CO2 + NADPH + H+ (R00267, EC 1.1.1.42). Catalysed by isocitrate dehydrogenase: NL528_30215.
Step 4: 2-Oxoglutarate + Enzyme N6-(lipoyl)lysine => [Dihydrolipoyllysine-residue succinyltransferase] S-succinyldihydrolipoyllysine. 2-Oxoglutarate + Thiamin diphosphate <=> 3-Carboxy-1-hydroxypropyl-ThPP + CO2 (R00621, EC 1.2.4.2). Catalysed by 2-oxoglutarate dehydrogenase E1 component: NL528_02225. Then: 3-Carboxy-1-hydroxypropyl-ThPP + Enzyme N6-(lipoyl)lysine <=> [Dihydrolipoyllysine-residue succinyltransferase] S-succinyldihydrolipoyllysine + Thiamin diphosphate (R03316, EC 1.2.4.2). Catalysed by 2-oxoglutarate dehydrogenase E1 component: NL528_02225. Alternatively: 2-Oxoglutarate + Enzyme N6-(lipoyl)lysine <=> [Dihydrolipoyllysine-residue succinyltransferase] S-succinyldihydrolipoyllysine + CO2 (R01700, EC 1.2.4.2). Catalysed by 2-oxoglutarate dehydrogenase E1 component: NL528_02225.
Step 5: [Dihydrolipoyllysine-residue succinyltransferase] S-succinyldihydrolipoyllysine => Succinyl-CoA + Enzyme N6-(dihydrolipoyl)lysine. Succinyl-CoA + Enzyme N6-(dihydrolipoyl)lysine <=> CoA + [Dihydrolipoyllysine-residue succinyltransferase] S-succinyldihydrolipoyllysine (R02570, EC 2.3.1.61). Catalysed by 2-oxoglutarate dehydrogenase E2 component (dihydrolipoamide succinyltransferase): odhB (NL528_02230).
Step 6: Enzyme N6-(dihydrolipoyl)lysine => Enzyme N6-(lipoyl)lysine. Enzyme N6-(dihydrolipoyl)lysine + NAD+ <=> Enzyme N6-(lipoyl)lysine + NADH + H+ (R07618, EC 1.8.1.4). Catalysed by dihydrolipoyl dehydrogenase: lpdA (NL528_02240), lpdA (NL528_25110).
- Alternative to steps 4-5: 2-Oxoglutarate <=> Succinyl-CoA. 2 Reduced ferredoxin + Succinyl-CoA + CO2 + 2 H+ <=> 2 Oxidized ferredoxin + 2-Oxoglutarate + CoA (R01197, EC 1.2.7.11, 1.2.7.3). Catalysed by 2-oxoglutarate/2-oxoacid ferredoxin oxidoreductase subunit alpha: NL528_35700; 2-oxoglutarate/2-oxoacid ferredoxin oxidoreductase subunit beta: NL528_35705.
Step 7: Succinyl-CoA <=> Succinate. ATP + Succinate + CoA <=> ADP + Orthophosphate + Succinyl-CoA (R00405, EC 6.2.1.5). Catalysed by succinyl-CoA synthetase alpha subunit: sucD (NL528_02220), sucD (NL528_08210), sucD (NL528_08880), sucD (NL528_18140); succinyl-CoA synthetase beta subunit: sucC (NL528_02210), sucC (NL528_08205), sucC (NL528_08885), sucC (NL528_18135).
Step 8: Succinate <=> Fumarate. Quinone + Succinate <=> Hydroquinone + Fumarate (R02164, EC 1.3.5.1). Catalysed by succinate dehydrogenase flavoprotein subunit: sdhA (NL528_01880), sdhA (NL528_46620); succinate dehydrogenase iron-sulfur subunit: NL528_01875; succinate dehydrogenase cytochrome b subunit: sdhC (NL528_01890); succinate dehydrogenase membrane anchor subunit: sdhD (NL528_01885), sdhD (NL528_46625).
Step 9: Fumarate <=> (S)-Malate. (S)-Malate <=> Fumarate + H2O (R01082, EC 4.2.1.2). Catalysed by fumarate hydratase, class I: NL528_30490; fumarate hydratase, class II: fumC (NL528_34575), fumC (NL528_45285).
Step 10: (S)-Malate <=> Oxaloacetate. (S)-Malate + NAD+ <=> Oxaloacetate + NADH + H+ (R00342, EC 1.1.1.37). Catalysed by malate dehydrogenase: mdh (NL528_02205).

## Glycolysis, core module involving three-carbon compounds (module M00002, complete in this genome)
Step 1: Glycerone phosphate <=> D-Glyceraldehyde 3-phosphate. Reaction R01015 (tpiA), as in step 4 of module M00165.
Step 2: D-Glyceraldehyde 3-phosphate <=> 3-Phospho-D-glyceroyl phosphate. Reaction R01061 (gap), as in step 3 of module M00165.
Step 3: 3-Phospho-D-glyceroyl phosphate <=> 3-Phospho-D-glycerate. Reaction R01512 (NL528_40365), as in step 2 of module M00165.
Step 4: 3-Phospho-D-glycerate <=> 2-Phospho-D-glycerate. 2-Phospho-D-glycerate <=> 3-Phospho-D-glycerate (R01518, EC 5.4.2.11). Catalysed by 2,3-bisphosphoglycerate-dependent phosphoglycerate mutase: NL528_00830.
Step 5: 2-Phospho-D-glycerate <=> Phosphoenolpyruvate. 2-Phospho-D-glycerate <=> Phosphoenolpyruvate + H2O (R00658, EC 4.2.1.11). Catalysed by enolase 1/2/3: eno (NL528_25180).
Step 6: Phosphoenolpyruvate => Pyruvate. ATP + Pyruvate <=> ADP + Phosphoenolpyruvate (R00200, EC 2.7.1.40). Catalysed by pyruvate kinase: pyk (NL528_06905), pyk (NL528_18090), pyk (NL528_39950).

## Glyoxylate cycle (module M00012, complete in this genome)
Step 1: Acetyl-CoA + Oxaloacetate <=> Citrate. Reaction R00351 (gltA, NL528_43790, NL528_43795), as in step 1 of module M00009.
Step 2: Citrate => cis-Aconitate. Reaction R01325 (acnA), as in step 2 of module M00009.
Step 3: cis-Aconitate => Isocitrate. Reaction R01900 (acnA), as in step 2 of module M00009.
Step 4: Isocitrate => Glyoxylate. Isocitrate <=> Succinate + Glyoxylate (R00479, EC 4.1.3.1). Catalysed by isocitrate/methylisocitrate lyase: NL528_12785.
Step 5: Acetyl-CoA + Glyoxylate <=> (S)-Malate. (S)-Malate + CoA <=> Acetyl-CoA + H2O + Glyoxylate (R00472, EC 2.3.3.9). Catalysed by malate synthase: NL528_40675.
Step 6: (S)-Malate <=> Oxaloacetate. Reaction R00342 (mdh), as in step 10 of module M00009.

## Glycine cleavage system (module M00621, complete in this genome)
Step 1: Glycine + Lipoylprotein <=> [Protein]-S8-aminomethyldihydrolipoyllysine + CO2 (R03425, EC 1.4.4.2). Catalysed by glycine cleavage system P protein (glycine dehydrogenase): gcvP (NL528_30255).
Step 2: [Protein]-S8-aminomethyldihydrolipoyllysine + Tetrahydrofolate <=> Dihydrolipoylprotein + 5,10-Methylenetetrahydrofolate + Ammonia (R04125, EC 2.1.2.10). Catalysed by glycine cleavage system T protein (aminomethyltransferase): NL528_28915, gcvT (NL528_30245).
Step 3: Dihydrolipoylprotein => Lipoylprotein. Dihydrolipoylprotein + NAD+ <=> Lipoylprotein + NADH + H+ (R03815, EC 1.8.1.4). Catalysed by dihydrolipoyl dehydrogenase: lpdA.
Step 4: From the substrate of step 2: Glycine + Tetrahydrofolate => Ammonia + 5,10-Methylenetetrahydrofolate. Glycine + Tetrahydrofolate + NAD+ <=> 5,10-Methylenetetrahydrofolate + Ammonia + CO2 + NADH + H+ (R01221, EC 1.4.1.27). Catalysed by glycine cleavage system P protein (glycine dehydrogenase): gcvP; dihydrolipoyl dehydrogenase: lpdA; glycine cleavage system T protein (aminomethyltransferase): NL528_28915, gcvT; glycine cleavage system H protein: gcvH (NL528_30250).

## Serine biosynthesis, glycerate-3P => serine (module M00020, complete in this genome)
Step 1: 3-Phospho-D-glycerate => 3-Phosphonooxypyruvate. 3-Phospho-D-glycerate + NAD+ <=> 3-Phosphonooxypyruvate + NADH + H+ (R01513, EC 1.1.1.95). Catalysed by D-3-phosphoglycerate dehydrogenase / 2-oxoglutarate reductase: serA (NL528_10770), NL528_10780, NL528_12330, NL528_16010, NL528_17315, NL528_23155, NL528_34665.
Step 2: 3-Phosphonooxypyruvate => O-Phospho-L-serine. O-Phospho-L-serine + 2-Oxoglutarate <=> 3-Phosphonooxypyruvate + L-Glutamate (R04173, EC 2.6.1.52). Catalysed by phosphoserine aminotransferase: NL528_10765.
Step 3: O-Phospho-L-serine => L-Serine. O-Phospho-L-serine + H2O <=> L-Serine + Orthophosphate (R00582, EC 3.1.3.3). Catalysed by phosphoserine phosphatase: serB (NL528_34495).

## Propanoyl-CoA metabolism, propanoyl-CoA => succinyl-CoA (module M00741, complete in this genome)
Step 1: Propanoyl-CoA => (S)-Methylmalonyl-CoA. ATP + Propanoyl-CoA + HCO3- <=> ADP + Orthophosphate + (S)-Methylmalonyl-CoA (R01859, EC 6.4.1.3). Catalysed by propionyl-CoA carboxylase alpha subunit: NL528_27220; propionyl-CoA carboxylase beta subunit: NL528_27565.
Step 2: (S)-Methylmalonyl-CoA => (R)-Methylmalonyl-CoA. (R)-Methylmalonyl-CoA <=> (S)-Methylmalonyl-CoA (R02765, EC 5.1.99.1). Catalysed by methylmalonyl-CoA/ethylmalonyl-CoA epimerase: mce (NL528_25705).
Step 3: (R)-Methylmalonyl-CoA <=> Succinyl-CoA (R00833, EC 5.4.99.2). Catalysed by methylmalonyl-CoA mutase: scpA (NL528_16755), NL528_16765.

## Cysteine biosynthesis, serine => cysteine (module M00021, complete in this genome)
Step 1: L-Serine => O-Acetyl-L-serine. L-Serine + Acetyl-CoA <=> O-Acetyl-L-serine + CoA (R00586, EC 2.3.1.30). Catalysed by serine O-acetyltransferase: cysE (NL528_28770), NL528_40110.
Step 2: O-Acetyl-L-serine + Hydrogen sulfide => L-Cysteine. O-Acetyl-L-serine + Hydrogen sulfide <=> L-Cysteine + Acetate (R00897, EC 2.5.1.47). Catalysed by cysteine synthase: NL528_22200, cysK (NL528_22540).

## Phosphate acetyltransferase-acetate kinase pathway, acetyl-CoA => acetate (module M00579, complete in this genome)
Step 1: Acetyl-CoA <=> Acetyl phosphate. Acetyl-CoA + Orthophosphate <=> CoA + Acetyl phosphate (R00230, EC 2.3.1.8). Catalysed by phosphate acetyltransferase: NL528_37565, NL528_42475.
Step 2: Acetyl phosphate <=> Acetate. ATP + Acetate <=> ADP + Acetyl phosphate (R00315, EC 2.7.2.1). Catalysed by acetate kinase: NL528_37560, NL528_42470.

## CAM (Crassulacean acid metabolism), light (module M00169, complete in this genome)
Step 1: (S)-Malate <=> Pyruvate + CO2. (S)-Malate + NADP+ <=> Pyruvate + CO2 + NADPH + H+ (R00216, EC 1.1.1.40). Catalysed by malate dehydrogenase (oxaloacetate-decarboxylating)(NADP+): NL528_20320, NL528_39620, NL528_45290.
Step 2: Pyruvate => Phosphoenolpyruvate. ATP + Pyruvate + Orthophosphate <=> AMP + Phosphoenolpyruvate + Diphosphate (R00206, EC 2.7.9.1). Catalysed by pyruvate, orthophosphate dikinase: ppdK (NL528_13210).

## Reductive citrate cycle (Arnon-Buchanan cycle) (module M00173, partly present)
Step 1: Acetyl-CoA <=> Pyruvate. 2 Reduced ferredoxin + Acetyl-CoA + CO2 + 2 H+ <=> 2 Oxidized ferredoxin + Pyruvate + CoA (R01196, EC 1.2.7.11). Catalysed by 2-oxoglutarate/2-oxoacid ferredoxin oxidoreductase subunit alpha: NL528_35700; 2-oxoglutarate/2-oxoacid ferredoxin oxidoreductase subunit beta: NL528_35705.
Step 2: Pyruvate => Phosphoenolpyruvate. Reaction R00206 (ppdK), as in step 2 of module M00169.
Step 3: Phosphoenolpyruvate => Oxaloacetate. Orthophosphate + Oxaloacetate <=> H2O + Phosphoenolpyruvate + CO2 (R00345, EC 4.1.1.31). Catalysed by phosphoenolpyruvate carboxylase: ppc (NL528_16200).
Step 4: Oxaloacetate <=> (S)-Malate. Reaction R00342 (mdh), as in step 10 of module M00009.
Step 5: (S)-Malate <=> Fumarate. Reaction R01082 (NL528_30490, fumC), as in step 9 of module M00009.
Step 6: Fumarate <=> Succinate. Reaction R02164 (sdhA, NL528_01875, sdhC, sdhD), as in step 8 of module M00009.
Step 7: Succinate <=> Succinyl-CoA. Reaction R00405 (sucD, sucC), as in step 7 of module M00009.
Step 8: Succinyl-CoA <=> 2-Oxoglutarate. Reaction R01197 (NL528_35700, NL528_35705), as in the alternative to steps 4-5 of module M00009.
Step 9: 2-Oxoglutarate <=> Isocitrate. Reaction R00267 (NL528_30215), as in step 3 of module M00009.
Step 10: Isocitrate => cis-Aconitate. Reaction R01900 (acnA), as in step 2 of module M00009.
Step 11: cis-Aconitate => Citrate. Reaction R01325 (acnA), as in step 2 of module M00009.
Step 12: Citrate => (3S)-Citryl-CoA. Reaction R01322.
Step 13: (3S)-Citryl-CoA => Oxaloacetate + Acetyl-CoA. Reaction R00354.

## Ethylmalonyl pathway (module M00373, partly present)
Step 1: Acetyl-CoA <=> Acetoacetyl-CoA. 2 Acetyl-CoA <=> CoA + Acetoacetyl-CoA (R00238, EC 2.3.1.9). Catalysed by acetyl-CoA C-acetyltransferase: NL528_04830, NL528_08400, NL528_12460, NL528_16100, NL528_19425, NL528_19500, NL528_27465, NL528_33335, NL528_44080.
Step 2: Acetoacetyl-CoA <=> (R)-3-Hydroxybutanoyl-CoA. (R)-3-Hydroxybutanoyl-CoA + NADP+ <=> Acetoacetyl-CoA + NADPH + H+ (R01977, EC 1.1.1.36). Catalysed by acetoacetyl-CoA reductase: NL528_21920, phbB (NL528_36690), phbB (NL528_44075).
Step 3: (R)-3-Hydroxybutanoyl-CoA <=> Crotonoyl-CoA. (R)-3-Hydroxybutanoyl-CoA <=> Crotonoyl-CoA + H2O (R03027, EC 4.2.1.55). Catalysed by 3-hydroxybutyryl-CoA dehydratase: NL528_09730.
Step 4: Crotonoyl-CoA => (2S)-Ethylmalonyl-CoA. (2S)-Ethylmalonyl-CoA + NADP+ <=> Crotonoyl-CoA + CO2 + NADPH + H+ (R09291, EC 1.3.1.85). Catalysed by crotonyl-CoA carboxylase/reductase: ccrA (NL528_06745).
Step 5: (2S)-Ethylmalonyl-CoA <=> (2R)-Ethylmalonyl-CoA (R09979, EC 5.1.99.1). Catalysed by methylmalonyl-CoA/ethylmalonyl-CoA epimerase: mce.
Step 6: (2R)-Ethylmalonyl-CoA => (2S)-Methylsuccinyl-CoA. Reaction R09292.
Step 7: (2S)-Methylsuccinyl-CoA => 2-Methylfumaryl-CoA. Reaction R09293.
Step 8: 2-Methylfumaryl-CoA <=> L-erythro-3-Methylmalyl-CoA. Reaction R05076.
Step 9: L-erythro-3-Methylmalyl-CoA <=> Propanoyl-CoA + Glyoxylate. Reaction R00934.
Step 10: Glyoxylate <=> L-Malyl-CoA. Reaction R00473.
Step 11: L-Malyl-CoA => (S)-Malate. Reaction R10612.
Step 12: From the product of step 9: Propanoyl-CoA => (S)-Methylmalonyl-CoA. Reaction R01859 (NL528_27220, NL528_27565), as in step 1 of module M00741.
Step 13: (S)-Methylmalonyl-CoA => (R)-Methylmalonyl-CoA. Reaction R02765 (mce), as in step 2 of module M00741.
Step 14: (R)-Methylmalonyl-CoA => Succinyl-CoA. Reaction R00833 (scpA, NL528_16765), as in step 3 of module M00741.

## Photorespiration (module M00532, partly present)
Step 1: D-Ribulose 1,5-bisphosphate => 2-Phosphoglycolate + 3-Phospho-D-glycerate. D-Ribulose 1,5-bisphosphate + Oxygen <=> 3-Phospho-D-glycerate + 2-Phosphoglycolate (R03140, EC 4.1.1.39). Catalysed by ribulose-bisphosphate carboxylase large chain: NL528_18970; ribulose-bisphosphate carboxylase small chain: NL528_18975.
Step 2: 2-Phosphoglycolate => Glycolate. Reaction R01334.
Step 3: Glycolate + Oxygen => Glyoxylate + Hydrogen peroxide. Reaction R00475.
Step 4: Hydrogen peroxide => Oxygen. 2 Hydrogen peroxide <=> Oxygen + 2 H2O (R00009, EC 1.11.1.6). Catalysed by catalase: NL528_04395, NL528_14425, NL528_15995, NL528_19345, NL528_37215, NL528_42755.
Step 5: From the product of step 3: Glyoxylate + L-Glutamate => 2-Oxoglutarate + Glycine. Glycine + 2-Oxoglutarate <=> Glyoxylate + L-Glutamate (R00372, EC 2.6.1.44). Catalysed by alanine-glyoxylate transaminase / serine-glyoxylate transaminase / serine-pyruvate transaminase: NL528_02625, NL528_29215, NL528_31935, NL528_31950, NL528_43265.
- Alternative to step 5: Glyoxylate => Glycine. L-Alanine + Glyoxylate <=> Pyruvate + Glycine (R00369, EC 2.6.1.44). Catalysed by alanine-glyoxylate transaminase / serine-glyoxylate transaminase / serine-pyruvate transaminase: NL528_02625, NL528_29215, NL528_31935, NL528_31950, NL528_43265.
Step 6: Glycine => L-Serine. 5,10-Methylenetetrahydrofolate + Glycine + H2O <=> Tetrahydrofolate + L-Serine (R00945, EC 2.1.2.1). Catalysed by glycine hydroxymethyltransferase: NL528_26275.
Step 7: L-Serine + Glyoxylate <=> Hydroxypyruvate + Glycine (R00588, EC 2.6.1.45). Catalysed by alanine-glyoxylate transaminase / serine-glyoxylate transaminase / serine-pyruvate transaminase: NL528_02625, NL528_29215, NL528_31935, NL528_31950, NL528_43265.
Step 8: Hydroxypyruvate => D-Glycerate. Reaction R01388 or R01392.
Step 9: D-Glycerate => 3-Phospho-D-glycerate. Reaction R01514.
Step 10: From the product of step 7: Glycine => Ammonia. Reaction R01221 (gcvP, lpdA, NL528_28915, gcvT, gcvH), as in step 4 of module M00621.

## Methylcitrate cycle (module M00982, partly present)
Step 1: Oxaloacetate + Propanoyl-CoA <=> 2-Methylcitrate. Reaction R00931.
Step 2: 2-Methylcitrate => 2-Methyl-trans-aconitate. Reaction R11263.
Step 3: 2-Methyl-trans-aconitate => (Z)-But-2-ene-1,2,3-tricarboxylate. Reaction R11264.
- Alternative to steps 2-3: 2-Methylcitrate => (Z)-But-2-ene-1,2,3-tricarboxylate. 2-Methylcitrate <=> (Z)-But-2-ene-1,2,3-tricarboxylate + H2O (R04424, EC 4.2.1.79). Catalysed by 2-methylcitrate dehydratase: NL528_15950, NL528_45325.
Step 4: (Z)-But-2-ene-1,2,3-tricarboxylate <=> (2S,3R)-3-Hydroxybutane-1,2,3-tricarboxylate. (2S,3R)-3-Hydroxybutane-1,2,3-tricarboxylate <=> (Z)-But-2-ene-1,2,3-tricarboxylate + H2O (R04425, EC 4.2.1.99). Catalysed by aconitate hydratase A / 2-methylisocitrate dehydratase: acnA.
Step 5: (2S,3R)-3-Hydroxybutane-1,2,3-tricarboxylate <=> Succinate. (2S,3R)-3-Hydroxybutane-1,2,3-tricarboxylate <=> Pyruvate + Succinate (R00409, EC 4.1.3.30). Catalysed by isocitrate/methylisocitrate lyase: NL528_12785.
Step 6: Succinate <=> Fumarate. Reaction R02164 (sdhA, NL528_01875, sdhC, sdhD), as in step 8 of module M00009.
Step 7: Fumarate <=> (S)-Malate. Reaction R01082 (NL528_30490, fumC), as in step 9 of module M00009.
Step 8: (S)-Malate <=> Oxaloacetate. Reaction R00342 (mdh), as in step 10 of module M00009.

## Further reactions
- Acetyl-CoA => Malonyl-CoA. ATP + Acetyl-CoA + HCO3- <=> ADP + Orthophosphate + Malonyl-CoA (R00742, EC 6.4.1.2). Catalysed by acetyl-CoA carboxylase, biotin carboxylase subunit: accC (NL528_20870); acetyl-CoA carboxylase carboxyl transferase subunit alpha: NL528_43840; acetyl-CoA carboxylase carboxyl transferase subunit beta: accD (NL528_00405); acetyl-CoA carboxylase biotin carboxyl carrier protein: accB (NL528_20875).
- 3-Hydroxypropionyl-CoA => Propenoyl-CoA. 3-Hydroxypropionyl-CoA <=> Propenoyl-CoA + H2O (R03045, EC 4.2.1.116, 4.2.1.17). Catalysed by 3-hydroxyacyl-CoA dehydrogenase / enoyl-CoA hydratase / 3-hydroxybutyryl-CoA epimerase: NL528_04835, NL528_12465; 3-hydroxypropionyl-coenzyme A dehydratase: NL528_08240, NL528_08850.
- 3-Methylfumaryl-CoA => (3S)-Citramalyl-CoA. 3-Methylfumaryl-CoA + H2O <=> (3S)-Citramalyl-CoA (R09282, EC 4.2.1.153). Catalysed by 3-methylfumaryl-CoA hydratase: NL528_38330.
- Crotonoyl-CoA <=> (S)-3-Hydroxybutanoyl-CoA. (S)-3-Hydroxybutanoyl-CoA <=> Crotonoyl-CoA + H2O (R03026, EC 4.2.1.150, 4.2.1.17). Catalysed by short-chain-enoyl-CoA hydratase: NL528_10615, NL528_18180, NL528_24320; 3-hydroxyacyl-CoA dehydrogenase / enoyl-CoA hydratase / 3-hydroxybutyryl-CoA epimerase: NL528_04835, NL528_12465.
- (S)-3-Hydroxybutanoyl-CoA <=> Acetoacetyl-CoA. (S)-3-Hydroxybutanoyl-CoA + NAD+ <=> Acetoacetyl-CoA + NADH + H+ (R01975, EC 1.1.1.35). Catalysed by 3-hydroxyacyl-CoA dehydrogenase / enoyl-CoA hydratase / 3-hydroxybutyryl-CoA epimerase: NL528_04835, NL528_12465; 3-hydroxyacyl-CoA dehydrogenase: NL528_41025.
- D-Fructose 6-phosphate => D-Fructose 1,6-bisphosphate. ATP + D-Fructose 6-phosphate <=> ADP + D-Fructose 1,6-bisphosphate (R00756, EC 2.7.1.11). Catalysed by ATP-dependent phosphofructokinase / diphosphate-dependent phosphofructokinase: NL528_14735.
- D-Glycerate => 2-Phospho-D-glycerate. D-Glycerate + ATP <=> 2-Phospho-D-glycerate + ADP (R08572, EC 2.7.1.165). Catalysed by glycerate 2-kinase: NL528_06900, NL528_18095, NL528_41075.
- Acetate => Acetyl-CoA. ATP + Acetate + CoA <=> AMP + Diphosphate + Acetyl-CoA (R00235, EC 6.2.1.1). Catalysed by acetyl-CoA synthetase: acs (NL528_01515), NL528_19550, acs (NL528_24100), acs (NL528_36230), NL528_38910.
- Formate + Tetrahydrofolate => 10-Formyltetrahydrofolate. Tetrahydrofolate + Formate + ATP <=> ADP + Orthophosphate + 10-Formyltetrahydrofolate (R00943, EC 6.3.4.3). Catalysed by formate--tetrahydrofolate ligase: NL528_28985.
- 10-Formyltetrahydrofolate => 5,10-Methenyltetrahydrofolate. 5,10-Methenyltetrahydrofolate + H2O <=> 10-Formyltetrahydrofolate + H+ (R01655, EC 3.5.4.9). Catalysed by methylenetetrahydrofolate dehydrogenase (NADP+) / methenyltetrahydrofolate cyclohydrolase: folD (NL528_01650), folD (NL528_28950).
- 5,10-Methenyltetrahydrofolate => 5,10-Methylenetetrahydrofolate. 5,10-Methylenetetrahydrofolate + NADP+ <=> 5,10-Methenyltetrahydrofolate + NADPH (R01220, EC 1.5.1.5). Catalysed by methylenetetrahydrofolate dehydrogenase (NADP+) / methenyltetrahydrofolate cyclohydrolase: folD.
- 5,10-Methylenetetrahydrofolate => 5-Methyltetrahydrofolate. 5-Methyltetrahydrofolate + NAD+ <=> 5,10-Methylenetetrahydrofolate + NADH + H+ (R07168, EC 1.5.1.54). Catalysed by methylenetetrahydrofolate reductase (NADH): NL528_28900, metF (NL528_40965).
- 3-Oxopropanoate => Acetyl-CoA. 3-Oxopropanoate + CoA + NAD+ <=> Acetyl-CoA + CO2 + NADH + H+ (R00705, EC 1.2.1.18, 1.2.1.27). Catalysed by malonate-semialdehyde dehydrogenase (acetylating) / methylmalonate-semialdehyde dehydrogenase: NL528_19530.
- 3-Oxopropanoate => Acetyl-CoA. 3-Oxopropanoate + CoA + NADP+ <=> Acetyl-CoA + CO2 + NADPH + H+ (R00706, EC 1.2.1.18). Catalysed by malonate-semialdehyde dehydrogenase (acetylating) / methylmalonate-semialdehyde dehydrogenase: NL528_19530.
- 2-Dehydro-3-deoxy-6-phospho-D-gluconate <=> D-Glyceraldehyde 3-phosphate + Pyruvate (R05605, EC 4.1.2.14). Catalysed by 2-dehydro-3-deoxyphosphogluconate aldolase / (4S)-4-hydroxy-2-oxoglutarate aldolase: eda (NL528_19420).
- Oxaloacetate => Phosphoenolpyruvate. ATP + Oxaloacetate <=> ADP + Phosphoenolpyruvate + CO2 (R00341, EC 4.1.1.49). Catalysed by phosphoenolpyruvate carboxykinase (ATP): NL528_33560, NL528_42100, NL528_45420, NL528_46680.
- D-Ribose 5-phosphate <=> 5-Phospho-alpha-D-ribose 1-diphosphate. ATP + D-Ribose 5-phosphate <=> AMP + 5-Phospho-alpha-D-ribose 1-diphosphate (R01049, EC 2.7.6.1). Catalysed by ribose-phosphate pyrophosphokinase: NL528_10360.
- Pyruvate => Acetyl-CoA. Pyruvate + CoA + NAD+ <=> Acetyl-CoA + CO2 + NADH + H+ (R00209, EC 1.2.1.104). Catalysed by pyruvate dehydrogenase E1 component subunit alpha: pdhA (NL528_25140); pyruvate dehydrogenase E1 component subunit beta: NL528_25135; pyruvate dehydrogenase E1 component: NL528_15540; dihydrolipoyl dehydrogenase: lpdA; pyruvate dehydrogenase E2 component (dihydrolipoyllysine-residue acetyltransferase): NL528_25120.
- Crotonoyl-CoA => Butanoyl-CoA. Butanoyl-CoA + NAD+ <=> Crotonoyl-CoA + NADH + H+ (R01171, EC 1.3.1.44). Catalysed by enoyl-[acyl-carrier protein] reductase / trans-2-enoyl-CoA reductase (NAD+): NL528_00280.
- (S)-3-Hydroxybutanoyl-CoA <=> Acetoacetyl-CoA. (S)-3-Hydroxybutanoyl-CoA + NADP+ <=> Acetoacetyl-CoA + NADPH + H+ (R01976, EC 1.1.1.157). Catalysed by 3-hydroxybutyryl-CoA dehydrogenase: NL528_07020, NL528_22630.
- 2-Oxoglutarate => Succinyl-CoA. 2-Oxoglutarate + CoA + NAD+ <=> Succinyl-CoA + CO2 + NADH + H+ (R08549, EC 1.2.1.105). Catalysed by 2-oxoglutarate dehydrogenase E1 component: NL528_02225; dihydrolipoyl dehydrogenase: lpdA; 2-oxoglutarate dehydrogenase E2 component (dihydrolipoamide succinyltransferase): odhB.
- alpha-D-Glucose 6-phosphate <=> beta-D-Fructose 6-phosphate (R02740, EC 5.3.1.9). Catalysed by transaldolase / glucose-6-phosphate isomerase: NL528_35710.
- L-Serine => Ammonia + Pyruvate. L-Serine <=> Pyruvate + Ammonia (R00220, EC 4.3.1.19). Catalysed by threonine dehydratase: NL528_04985, NL528_31010, NL528_34480.
- Formate => CO2. Formate + NAD+ <=> H+ + CO2 + NADH (R00519, EC 1.17.1.9). Catalysed by formate dehydrogenase major subunit: NL528_14235, fdhF (NL528_17090), fdhF (NL528_29155), fdhF (NL528_35880); formate dehydrogenase subunit delta: NL528_17080, NL528_29145; formate dehydrogenase beta subunit: NL528_35885.
- D-Gluconic acid => 6-Phospho-D-gluconate. ATP + D-Gluconic acid <=> ADP + 6-Phospho-D-gluconate (R01737, EC 2.7.1.12). Catalysed by gluconokinase: NL528_35730.
- Formaldehyde => Formate. S-Formylglutathione + H2O <=> Formate + Glutathione (R00527, EC 3.1.2.12). Catalysed by S-formylglutathione hydrolase: fghA (NL528_17570).
- Formaldehyde => Formate. Formaldehyde + NAD+ + H2O <=> Formate + NADH + H+ (R00604, EC 1.2.1.46). Catalysed by glutathione-independent formaldehyde dehydrogenase: fdhA (NL528_14130).
- Formaldehyde => Formate. Glutathione + Formaldehyde <=> S-(Hydroxymethyl)glutathione (R06982, EC 4.4.1.22). Catalysed by S-(hydroxymethyl)glutathione synthase: gfa (NL528_17410).
- Formaldehyde => Formate. S-(Hydroxymethyl)glutathione + NAD+ <=> S-Formylglutathione + NADH + H+ (R06983, EC 1.1.1.284). Catalysed by S-(hydroxymethyl)glutathione dehydrogenase / alcohol dehydrogenase: NL528_17415, NL528_41415.
- Formamide => Formate + Ammonia. Formamide + H2O <=> Formate + Ammonia (R00524, EC 3.5.1.49). Catalysed by formamidase: NL528_14695, NL528_15475.
- D-Glucono-1,5-lactone => D-Gluconic acid. D-Glucono-1,5-lactone + H2O <=> D-Gluconic acid (R01519, EC 3.1.1.17). Catalysed by gluconolactonase: NL528_15435, NL528_15555, NL528_16205, NL528_35520.

## Modules complete in this genome
- Serine biosynthesis, glycerate-3P => serine (M00020)
- Cysteine biosynthesis, serine => cysteine (M00021)
- Citrate cycle, first carbon oxidation, oxaloacetate => 2-oxoglutarate (M00010)
- Citrate cycle, second carbon oxidation, 2-oxoglutarate => oxaloacetate (M00011)
- Glyoxylate cycle (M00012)
- Glycolysis, core module involving three-carbon compounds (M00002)
- Pentose phosphate pathway (Pentose phosphate cycle) (M00004)
- PRPP biosynthesis, ribose-5P => PRPP (M00005)
- Pentose phosphate pathway, oxidative phase, glucose-6P => ribulose-5P (M00006)
- Pentose phosphate pathway, non-oxidative phase, fructose-6P => ribose-5P (M00007)
- Citrate cycle (TCA cycle, Krebs cycle) (M00009)
- Propanoyl-CoA metabolism, propanoyl-CoA => succinyl-CoA (M00741)
- Glycine cleavage system (M00621)
- Phosphate acetyltransferase-acetate kinase pathway, acetyl-CoA => acetate (M00579)
- CAM (Crassulacean acid metabolism), dark (M00168)
- Pyruvate oxidation, pyruvate => acetyl-CoA (M00307)
- Reductive pentose phosphate cycle (Calvin cycle) (M00165)
- CAM (Crassulacean acid metabolism), light (M00169)
